One subsystem of SRR9205538.asm1 (Gibbons-Lab/2021_microbiome_course_data), a genome-scale metabolic model of an organism or community that the file does not name: 9 reactions and 10 genes.
The model file names no subsystems; reactions are grouped by the subsystem or pathway that their identifiers have in BiGG, VMH, KEGG or MetaCyc, so a group may be only a fragment of its pathway.

reaction | equation | compartment | EC | gene rule | PMID
Alanine racemase | L-Alanine <-> D-Alanine | cytosol | 5.1.1.1 | k141_63_167 or k141_65_40 | -
L-alanine transaminase | 2-Oxoglutarate + L-Alanine <-> L-Glutamate + Pyruvate | cytosol | 2.6.1.2 | k141_35_157 | -
Aspartate transaminase | 2-Oxoglutarate + L-Aspartate <-> L-Glutamate + Oxaloacetate | cytosol | 2.6.1.1 | k141_35_157 or k141_61_24 or k141_61_40 | -
L-asparaginase | L-Asparagine + H2O -> L-Aspartate + Ammonium | periplasm | 3.5.1.1, 3.5.1.38, 3.5.5.4 | k141_60_116 | -
L-asparaginase | L-Asparagine + H2O -> L-Aspartate + Ammonium | cytosol | 3.5.1.1, 3.5.1.38, 3.5.5.4 | k141_10_8 or k141_60_116 | -
Asparagine synthase (glutamine-hydrolysing) | L-Aspartate + ATP + L-Glutamine + H2O -> AMP + L-Asparagine + L-Glutamate + H+ + Diphosphate | cytosol | 6.3.5.4 | k141_10_8 or k141_47_27 | -
Asparagine synthetase | L-Aspartate + ATP + Ammonium -> AMP + L-Asparagine + H+ + Diphosphate | cytosol | 6.3.1.1, 6.3.5.4 | k141_47_27 | -
L-aspartate oxidase | L-Aspartate + H2O + O2 -> Hydrogen peroxide + Ammonium + Oxaloacetate | cytosol | 1.4.3.16, 1.4.3.2 | k141_57_376 | -
L-aspartase | L-Aspartate -> Fumarate + Ammonium | cytosol | 4.3.1.1 | k141_63_175 | -

Genes: k141_63_167, k141_65_40, k141_35_157, k141_10_8, k141_60_116, k141_47_27, k141_57_376, k141_63_175, k141_61_24, k141_61_40

Subsystem: Alanine and Aspartate Metabolism